One subsystem of Path2Models BMID000000141512, a genome-scale metabolic model of Sphingopyxis alaskensis (strain DSM 13593 / LMG 18877 / RB2256): 9 reactions and 15 genes.
The model assigns no subsystems; reactions are grouped by the KEGG pathway of their KEGG reaction, so a group may be only a fragment of its pathway. Arrows are two-way because the pipeline did not curate directions.

- D-xylulose 5-phosphate(2-) ⇌ D-ribulose 5-phosphate(2-) in the intracellular. D-Ribulose-5-phosphate 3-epimerase (EC 5.1.3.1), encoded by Sala_3128 or MetaCyc_GHHY_3170_MONOMER. KEGG R01529.
- H(+) + diphosphate(3-) + UDP-D-glucose(2-) ⇌ H(+) + UTP (3-) + alpha-D-glucose 1-phosphate(2-) in the intracellular. UTP:alpha-D-glucose-1-phosphate uridylyltransferase (EC 2.7.7.9), encoded by Sala_0236 or MetaCyc_GHHY_236_MONOMER. KEGG R00289.
- D-glucopyranuronate ⇌ D-fructuronate in the intracellular. D-glucuronate aldose-ketose-isomerase (EC 5.3.1.12), encoded by Sala_3046. KEGG R01482.
- D-Tagaturonate ⇌ alpha-D-galacturonate in the intracellular. D-Galacturonate aldose-ketose-isomerase (EC 5.3.1.12), encoded by Sala_3046. KEGG R01983.
- H2O + NADP(+) + 2,5-dioxopentanoate ⇌ 2 H(+) + 2-oxoglutarate + NADPH in the intracellular. 2,5-dioxopentanoate:NADP+ 5-oxidoreductase (EC 1.2.1.-, 1.2.1.26, 1.2.1.3), encoded by Sala_0154 or Sala_0871 or Sala_1810 or Sala_2454. KEGG R00264.
- H2O + UDP-D-glucose(2-) + 2 NAD(+) ⇌ 3 H(+) + 2 NADH(2-) + UDP-alpha-D-glucuronate(3-) in the intracellular. UDP-glucose:NAD+ 6-oxidoreductase (EC 1.1.1.22), encoded by Sala_1563 or MetaCyc_GHHY_1610_MONOMER or MetaCyc_GHHY_1582_MONOMER. KEGG R00286.
- H(+) + NADH(2-) + 3-deoxy-D-glycero-hexo-2,5-diulosonate ⇌ 2-dehydro-3-deoxy-D-gluconate + NAD(+) in the intracellular. 2-Dehydro-3-deoxy-D-gluconate:NAD+ 5-oxidoreductase (EC 1.1.1.125, 1.1.1.127), encoded by Sala_3035. KEGG R01542.
- H2O + 2-dehydro-3-deoxy-D-gluconate ⇌ D-altronate in the intracellular. D-altronate hydro-lyase (2-dehydro-3-deoxy-D-gluconate-forming) (EC 4.2.1.7), encoded by Sala_3043 or MetaCyc_GHHY_3086_MONOMER. KEGG R01540.
- H2O + 2-dehydro-3-deoxy-D-gluconate ⇌ D-mannonate in the intracellular. D-mannonate hydro-lyase (EC 4.2.1.8), no gene assigned. KEGG R05606.

Subsystem: Pentose and glucuronate interconversions